A KEGG organism pathway
Organism: Bacillus subtilis subsp. subtilis BAB-1 (Prokaryotes > Bacteria > Bacilli > Bacillus) (part 2 of 8)
Derived from the reference map by orthology, which does not show that the pathway is active here.

Reaction sequence 8:
Step 6: D-Glyceraldehyde 3-phosphate <=> 3-Phospho-D-glyceroyl phosphate. D-Glyceraldehyde 3-phosphate + Orthophosphate + NAD+ <=> 3-Phospho-D-glyceroyl phosphate + NADH + H+ (R01061, EC 1.2.1.12, 1.2.1.59). Catalysed by glyceraldehyde 3-phosphate dehydrogenase (phosphorylating): I653_16490; glyceraldehyde-3-phosphate dehydrogenase (NAD(P)+) (phosphorylating): I653_13860. Alternatively: D-Glyceraldehyde 3-phosphate + Orthophosphate + NADP+ <=> 3-Phospho-D-glyceroyl phosphate + NADPH + H+ (R01063, EC 1.2.1.59). Catalysed by glyceraldehyde-3-phosphate dehydrogenase (NAD(P)+) (phosphorylating): I653_13860.
Step 7: 3-Phospho-D-glyceroyl phosphate <=> 3-Phospho-D-glycerate. ATP + 3-Phospho-D-glycerate <=> ADP + 3-Phospho-D-glyceroyl phosphate (R01512, EC 2.7.2.3). Catalysed by phosphoglycerate kinase: pgk (I653_16480).
Step 8: 3-Phospho-D-glycerate <=> 2-Phospho-D-glycerate. 2-Phospho-D-glycerate <=> 3-Phospho-D-glycerate (R01518, EC 5.4.2.12). Catalysed by 2,3-bisphosphoglycerate-independent phosphoglycerate mutase: I653_16470.
Step 9: 2-Phospho-D-glycerate <=> Phosphoenolpyruvate. 2-Phospho-D-glycerate <=> Phosphoenolpyruvate + H2O (R00658, EC 4.2.1.11). Catalysed by enolase 1/2/3: eno (I653_16465).
Step 10: Phosphoenolpyruvate <=> Pyruvate. ATP + Pyruvate <=> ADP + Phosphoenolpyruvate (R00200, EC 2.7.1.40). Catalysed by pyruvate kinase: I653_13940.

Reaction sequence 9:
Step 1: 5-Phospho-alpha-D-ribose 1-diphosphate <=> 1-(5-Phospho-D-ribosyl)-ATP. 1-(5-Phospho-D-ribosyl)-ATP + Diphosphate <=> ATP + 5-Phospho-alpha-D-ribose 1-diphosphate (R01071, EC 2.4.2.17). Catalysed by ATP phosphoribosyltransferase: hisG (I653_17005); ATP phosphoribosyltransferase regulatory subunit: hisZ (I653_17010).
Step 2: 1-(5-Phospho-D-ribosyl)-ATP <=> Phosphoribosyl-AMP. 1-(5-Phospho-D-ribosyl)-ATP + H2O <=> Phosphoribosyl-AMP + Diphosphate (R04035, EC 3.6.1.31). Catalysed by phosphoribosyl-AMP cyclohydrolase / phosphoribosyl-ATP pyrophosphohydrolase: I653_16975.
Step 3: Phosphoribosyl-AMP <=> 5-(5-Phospho-D-ribosylaminoformimino)-1-(5-phosphoribosyl)-imidazole-4-carboxamide. Phosphoribosyl-AMP + H2O <=> 5-(5-Phospho-D-ribosylaminoformimino)-1-(5-phosphoribosyl)-imidazole-4-carboxamide (R04037, EC 3.5.4.19). Catalysed by phosphoribosyl-AMP cyclohydrolase / phosphoribosyl-ATP pyrophosphohydrolase: I653_16975.
Step 4: 5-(5-Phospho-D-ribosylaminoformimino)-1-(5-phosphoribosyl)-imidazole-4-carboxamide <=> N-(5'-Phospho-D-1'-ribulosylformimino)-5-amino-1-(5''-phospho-D-ribosyl)-4-imidazolecarboxamide (R04640, EC 5.3.1.16). Catalysed by phosphoribosylformimino-5-aminoimidazole carboxamide ribotide isomerase: I653_16985.
Step 5: N-(5'-Phospho-D-1'-ribulosylformimino)-5-amino-1-(5''-phospho-D-ribosyl)-4-imidazolecarboxamide <=> D-erythro-1-(Imidazol-4-yl)glycerol 3-phosphate. N-(5'-Phospho-D-1'-ribulosylformimino)-5-amino-1-(5''-phospho-D-ribosyl)-4-imidazolecarboxamide + L-Glutamine <=> D-erythro-1-(Imidazol-4-yl)glycerol 3-phosphate + 1-(5'-Phosphoribosyl)-5-amino-4-imidazolecarboxamide + L-Glutamate (R04558, EC 4.3.2.10). Catalysed by imidazole glycerol-phosphate synthase subunit HisF: I653_16980; imidazole glycerol-phosphate synthase subunit HisH: hisH (I653_16990).
Step 6: D-erythro-1-(Imidazol-4-yl)glycerol 3-phosphate <=> 3-(Imidazol-4-yl)-2-oxopropyl phosphate. D-erythro-1-(Imidazol-4-yl)glycerol 3-phosphate <=> 3-(Imidazol-4-yl)-2-oxopropyl phosphate + H2O (R03457, EC 4.2.1.19). Catalysed by imidazoleglycerol-phosphate dehydratase: hisB (I653_16995).
Step 7: 3-(Imidazol-4-yl)-2-oxopropyl phosphate <=> L-Histidinol phosphate. L-Histidinol phosphate + 2-Oxoglutarate <=> 3-(Imidazol-4-yl)-2-oxopropyl phosphate + L-Glutamate (R03243, EC 2.6.1.9). Catalysed by histidinol-phosphate aminotransferase: I653_10790.
Step 8: L-Histidinol phosphate <=> L-Histidinol. L-Histidinol phosphate + H2O <=> L-Histidinol + Orthophosphate (R03013, EC 3.1.3.15). Catalysed by histidinol-phosphatase (PHP family): I653_14175.
Step 9: L-Histidinol <=> L-Histidinal. L-Histidinol + NAD+ <=> L-Histidinal + NADH + H+ (R03012, EC 1.1.1.23). Catalysed by histidinol dehydrogenase: hisD (I653_17000).
Step 10: L-Histidinal <=> L-Histidine. L-Histidinal + H2O + NAD+ <=> L-Histidine + NADH + H+ (R01163, EC 1.1.1.23). Catalysed by histidinol dehydrogenase: hisD.

Reaction sequence 10:
Step 1: L-Aspartate <=> 4-Phospho-L-aspartate. ATP + L-Aspartate <=> ADP + 4-Phospho-L-aspartate (R00480, EC 2.7.2.4). Catalysed by aspartate kinase: I653_01925, I653_08610, I653_13590.
Step 2: 4-Phospho-L-aspartate <=> L-Aspartate 4-semialdehyde. L-Aspartate 4-semialdehyde + Orthophosphate + NADP+ <=> 4-Phospho-L-aspartate + NADPH + H+ (R02291, EC 1.2.1.11). Catalysed by aspartate-semialdehyde dehydrogenase: I653_08605.
Step 3: L-Aspartate 4-semialdehyde <=> (2S,4S)-4-Hydroxy-2,3,4,5-tetrahydrodipicolinate. L-Aspartate 4-semialdehyde + Pyruvate <=> (2S,4S)-4-Hydroxy-2,3,4,5-tetrahydrodipicolinate + H2O (R10147, EC 4.3.3.7). Catalysed by 4-hydroxy-tetrahydrodipicolinate synthase: I653_08615.
Step 4: (2S,4S)-4-Hydroxy-2,3,4,5-tetrahydrodipicolinate <=> 2,3,4,5-Tetrahydrodipicolinate. 2,3,4,5-Tetrahydrodipicolinate + NAD+ + H2O <=> (2S,4S)-4-Hydroxy-2,3,4,5-tetrahydrodipicolinate + NADH + H+ (R04198, EC 1.17.1.8). Catalysed by 4-hydroxy-tetrahydrodipicolinate reductase: I653_10725. Alternatively: 2,3,4,5-Tetrahydrodipicolinate + NADP+ + H2O <=> (2S,4S)-4-Hydroxy-2,3,4,5-tetrahydrodipicolinate + NADPH + H+ (R04199, EC 1.17.1.8). Catalysed by 4-hydroxy-tetrahydrodipicolinate reductase: I653_10725.
Step 5: 2,3,4,5-Tetrahydrodipicolinate <=> N-Acetyl-L-2-amino-6-oxopimelate. 2,3,4,5-Tetrahydrodipicolinate + Acetyl-CoA + H2O <=> N-Acetyl-L-2-amino-6-oxopimelate + CoA (R04364, EC 2.3.1.89). Catalysed by tetrahydrodipicolinate N-acetyltransferase: I653_07280.
Step 6: N-Acetyl-L-2-amino-6-oxopimelate <=> N6-Acetyl-LL-2,6-diaminoheptanedioate. N6-Acetyl-LL-2,6-diaminoheptanedioate + 2-Oxoglutarate <=> N-Acetyl-L-2-amino-6-oxopimelate + L-Glutamate (R04467, EC 2.6.1.-). Catalysed by aminotransferase: I653_07195.
Step 7: N6-Acetyl-LL-2,6-diaminoheptanedioate <=> LL-2,6-Diaminoheptanedioate. N6-Acetyl-LL-2,6-diaminoheptanedioate + H2O <=> Acetate + LL-2,6-Diaminoheptanedioate (R02733, EC 3.5.1.47). Catalysed by N-acetyldiaminopimelate deacetylase: I653_07285.
Step 8: LL-2,6-Diaminoheptanedioate <=> meso-2,6-Diaminoheptanedioate (R02735, EC 5.1.1.7). Catalysed by diaminopimelate epimerase: dapF (I653_15500).
Step 9: meso-2,6-Diaminoheptanedioate <=> L-Lysine. meso-2,6-Diaminoheptanedioate <=> L-Lysine + CO2 (R00451, EC 4.1.1.20). Catalysed by diaminopimelate decarboxylase: I653_11170.

Reaction sequence 11 (genes listed for only part of it):
Step 1: L-Aspartate <=> 4-Phospho-L-aspartate. Reaction R00480 (I653_01925, I653_08610, I653_13590), as in step 1 of reaction sequence 10.
Step 2: 4-Phospho-L-aspartate <=> L-Aspartate 4-semialdehyde. Reaction R02291 (I653_08605), as in step 2 of reaction sequence 10.
Step 3: L-Aspartate 4-semialdehyde <=> L-Homoserine. L-Homoserine + NAD+ <=> L-Aspartate 4-semialdehyde + NADH + H+ (R01773, EC 1.1.1.3). Catalysed by homoserine dehydrogenase: I653_15545. Alternatively: L-Homoserine + NADP+ <=> L-Aspartate 4-semialdehyde + NADPH + H+ (R01775, EC 1.1.1.3). Catalysed by homoserine dehydrogenase: I653_15545.
Step 4: L-Homoserine <=> O-Succinyl-L-homoserine. Succinyl-CoA + L-Homoserine <=> CoA + O-Succinyl-L-homoserine (R01777, EC 2.3.1.46). Catalysed by homoserine O-succinyltransferase/O-acetyltransferase: I653_10415.
Step 5: O-Succinyl-L-homoserine <=> L-Cystathionine. O-Succinyl-L-homoserine + L-Cysteine <=> L-Cystathionine + Succinate (R03260, EC 2.5.1.48). Catalysed by cystathionine gamma-synthase: I653_06035.
Step 6: From the product of step 3: L-Homoserine <=> O-Phospho-L-homoserine. ATP + L-Homoserine <=> ADP + O-Phospho-L-homoserine (R01771, EC 2.7.1.39). Catalysed by homoserine kinase: I653_15535.
Step 7: O-Phospho-L-homoserine <=> L-Cystathionine. Reaction R13363. No gene is listed for this step.
Step 8: L-Cystathionine <=> L-Homocysteine. L-Cystathionine + H2O <=> L-Homocysteine + Ammonia + Pyruvate (R01286, EC 4.4.1.13). Catalysed by cysteine-S-conjugate beta-lyase: I653_06040; cysteine-S-conjugate beta-lyase: I653_15130.
Step 9: L-Homocysteine <=> L-Methionine. 5-Methyltetrahydrofolate + L-Homocysteine <=> Tetrahydrofolate + L-Methionine (R00946, EC 2.1.1.13). Catalysed by methionine synthase / methylenetetrahydrofolate reductase (NADH): I653_05570. Alternatively: 5-Methyltetrahydropteroyltri-L-glutamate + L-Homocysteine <=> Tetrahydropteroyltri-L-glutamate + L-Methionine (R04405, EC 2.1.1.14). Catalysed by 5-methyltetrahydropteroyltriglutamate--homocysteine methyltransferase: I653_06755.

Reaction sequence 12:
Step 1: GTP <=> 2,5-Diamino-6-(5-phospho-D-ribosylamino)pyrimidin-4(3H)-one. GTP + 4 H2O <=> Formate + 2,5-Diamino-6-(5-phospho-D-ribosylamino)pyrimidin-4(3H)-one + 2 Orthophosphate (R00425, EC 3.5.4.25). Catalysed by 3,4-dihydroxy 2-butanone 4-phosphate synthase / GTP cyclohydrolase II: I653_11125.
Step 2: 2,5-Diamino-6-(5-phospho-D-ribosylamino)pyrimidin-4(3H)-one <=> 5-Amino-6-(5'-phosphoribosylamino)uracil. 2,5-Diamino-6-(5-phospho-D-ribosylamino)pyrimidin-4(3H)-one + H2O <=> 5-Amino-6-(5'-phosphoribosylamino)uracil + Ammonia (R03459, EC 3.5.4.26). Catalysed by diaminohydroxyphosphoribosylaminopyrimidine deaminase / 5-amino-6-(5-phosphoribosylamino)uracil reductase: I653_11135.
Step 3: 5-Amino-6-(5'-phosphoribosylamino)uracil <=> 5-Amino-6-(5'-phospho-D-ribitylamino)uracil. 5-Amino-6-(5'-phospho-D-ribitylamino)uracil + NADP+ <=> 5-Amino-6-(5'-phosphoribosylamino)uracil + NADPH + H+ (R03458, EC 1.1.1.193). Catalysed by diaminohydroxyphosphoribosylaminopyrimidine deaminase / 5-amino-6-(5-phosphoribosylamino)uracil reductase: I653_11135.
Step 4: 5-Amino-6-(5'-phospho-D-ribitylamino)uracil <=> 5-Amino-6-(1-D-ribitylamino)uracil. 5-Amino-6-(5'-phospho-D-ribitylamino)uracil + H2O <=> 5-Amino-6-(1-D-ribitylamino)uracil + Orthophosphate (R07280, EC 3.1.3.104). Catalysed by 5-amino-6-(5-phospho-D-ribitylamino)uracil phosphatase: I653_02065, I653_05650, I653_17500.
Step 5: New starting compound: D-Ribulose 5-phosphate <=> L-3,4-Dihydroxybutan-2-one 4-phosphate. D-Ribulose 5-phosphate <=> L-3,4-Dihydroxybutan-2-one 4-phosphate + Formate (R07281, EC 4.1.99.12). Catalysed by 3,4-dihydroxy 2-butanone 4-phosphate synthase / GTP cyclohydrolase II: I653_11125.
Step 6: 5-Amino-6-(1-D-ribitylamino)uracil + L-3,4-Dihydroxybutan-2-one 4-phosphate <=> 6,7-Dimethyl-8-(D-ribityl)lumazine. 5-Amino-6-(1-D-ribitylamino)uracil + L-3,4-Dihydroxybutan-2-one 4-phosphate <=> 6,7-Dimethyl-8-(D-ribityl)lumazine + 2 H2O + Orthophosphate (R04457, EC 2.5.1.78). Catalysed by 6,7-dimethyl-8-ribityllumazine synthase: ribH (I653_11120).
Step 7: 6,7-Dimethyl-8-(D-ribityl)lumazine <=> Riboflavin. 2 6,7-Dimethyl-8-(D-ribityl)lumazine <=> Riboflavin + 5-Amino-6-(1-D-ribitylamino)uracil (R00066, EC 2.5.1.9). Catalysed by riboflavin synthase: I653_11130.
Step 8: Riboflavin <=> FMN. ATP + Riboflavin <=> ADP + FMN (R00549, EC 2.7.1.26). Catalysed by riboflavin kinase: I653_14010; riboflavin kinase / FMN adenylyltransferase: I653_08565.
Step 9: FMN <=> FAD. ATP + FMN <=> Diphosphate + FAD (R00161, EC 2.7.7.2). Catalysed by riboflavin kinase / FMN adenylyltransferase: I653_08565.

Reaction sequence 13:
Step 1: Oxaloacetate <=> Phosphoenolpyruvate. ATP + Oxaloacetate <=> ADP + Phosphoenolpyruvate + CO2 (R00341, EC 4.1.1.49). Catalysed by phosphoenolpyruvate carboxykinase (ATP): I653_14645.
Step 2: Phosphoenolpyruvate <=> 2-Phospho-D-glycerate. Reaction R00658 (eno), as in step 9 of reaction sequence 8.
Step 3: 2-Phospho-D-glycerate <=> 3-Phospho-D-glycerate. Reaction R01518 (I653_16470), as in step 8 of reaction sequence 8.
Step 4: 3-Phospho-D-glycerate <=> 3-Phospho-D-glyceroyl phosphate. Reaction R01512 (pgk), as in step 7 of reaction sequence 8.
Step 5: 3-Phospho-D-glyceroyl phosphate <=> D-Glyceraldehyde 3-phosphate. Reaction R01061 (I653_16490, I653_13860), as in step 6 of reaction sequence 8. Alternatively: Reaction R01063 (I653_13860), as in step 6 of reaction sequence 8.
Step 6: D-Glyceraldehyde 3-phosphate <=> Glycerone phosphate. Reaction R01015 (tpiA), as in step 5 of reaction sequence 8.
Step 7: Glycerone phosphate + D-Glyceraldehyde 3-phosphate <=> D-Fructose 1,6-bisphosphate. Reaction R01068 (I653_18165), as in step 4 of reaction sequence 8.
Step 8: D-Fructose 1,6-bisphosphate <=> D-Fructose 6-phosphate. D-Fructose 1,6-bisphosphate + H2O <=> D-Fructose 6-phosphate + Orthophosphate (R00762, EC 3.1.3.11). Catalysed by fructose-1,6-bisphosphatase II: glpX (I653_18145); fructose-1,6-bisphosphatase III: I653_19725.

Reaction sequence 14:
Step 1: Chorismate <=> Isochorismate (R01717, EC 5.4.4.2). Catalysed by isochorismate synthase: I653_15410; menaquinone-specific isochorismate synthase: I653_14780.
Step 2: Isochorismate <=> 2-Succinyl-5-enolpyruvyl-6-hydroxy-3-cyclohexene-1-carboxylate. Isochorismate + 2-Oxoglutarate <=> 2-Succinyl-5-enolpyruvyl-6-hydroxy-3-cyclohexene-1-carboxylate + CO2 (R08165, EC 2.2.1.9). Catalysed by 2-succinyl-5-enolpyruvyl-6-hydroxy-3-cyclohexene-1-carboxylate synthase: I653_14775.
Step 3: 2-Succinyl-5-enolpyruvyl-6-hydroxy-3-cyclohexene-1-carboxylate <=> (1R,6R)-6-Hydroxy-2-succinylcyclohexa-2,4-diene-1-carboxylate. 2-Succinyl-5-enolpyruvyl-6-hydroxy-3-cyclohexene-1-carboxylate <=> (1R,6R)-6-Hydroxy-2-succinylcyclohexa-2,4-diene-1-carboxylate + Pyruvate (R08166, EC 4.2.99.20). Catalysed by 2-succinyl-6-hydroxy-2,4-cyclohexadiene-1-carboxylate synthase: I653_14770.
Step 4: (1R,6R)-6-Hydroxy-2-succinylcyclohexa-2,4-diene-1-carboxylate <=> 2-Succinylbenzoate. 2-Succinylbenzoate + H2O <=> (1R,6R)-6-Hydroxy-2-succinylcyclohexa-2,4-diene-1-carboxylate (R04031, EC 4.2.1.113). Catalysed by o-succinylbenzoate synthase: I653_14755.
Step 5: 2-Succinylbenzoate <=> 2-Succinylbenzoyl-CoA. ATP + 2-Succinylbenzoate + CoA <=> AMP + Diphosphate + 2-Succinylbenzoyl-CoA (R04030, EC 6.2.1.26). Catalysed by o-succinylbenzoate---CoA ligase: I653_14760.
Step 6: 2-Succinylbenzoyl-CoA <=> 1,4-Dihydroxy-2-naphthoyl-CoA. 2-Succinylbenzoyl-CoA <=> 1,4-Dihydroxy-2-naphthoyl-CoA + H2O (R07263, EC 4.1.3.36). Catalysed by naphthoate synthase: I653_14765.
Step 7: 1,4-Dihydroxy-2-naphthoyl-CoA <=> 1,4-Dihydroxy-2-naphthoate. 1,4-Dihydroxy-2-naphthoyl-CoA + H2O <=> 1,4-Dihydroxy-2-naphthoate + CoA (R07262, EC 3.1.2.28). Catalysed by 1,4-dihydroxy-2-naphthoyl-CoA hydrolase: I653_15250.
Step 8: 1,4-Dihydroxy-2-naphthoate + all-trans-Polyprenyl diphosphate <=> Demethylmenaquinol. all-trans-Polyprenyl diphosphate + 1,4-Dihydroxy-2-naphthoate <=> Demethylmenaquinol + Diphosphate + CO2 (R10757, EC 2.5.1.74). Catalysed by 1,4-dihydroxy-2-naphthoate polyprenyltransferase: I653_18890.
Step 9: Demethylmenaquinol <=> Menaquinol. Demethylmenaquinol + S-Adenosyl-L-methionine <=> Menaquinol + S-Adenosyl-L-homocysteine (R09736, EC 2.1.1.163). Catalysed by demethylmenaquinone methyltransferase / 2-methoxy-6-polyprenyl-1,4-benzoquinol methylase: ubiE (I653_10860).

Reaction sequence 15:
Step 1: D-Glyceraldehyde 3-phosphate + Pyruvate <=> 1-Deoxy-D-xylulose 5-phosphate. Pyruvate + D-Glyceraldehyde 3-phosphate <=> 1-Deoxy-D-xylulose 5-phosphate + CO2 (R05636, EC 2.2.1.7). Catalysed by 1-deoxy-D-xylulose-5-phosphate synthase: I653_11655.
Step 2: 1-Deoxy-D-xylulose 5-phosphate <=> 2-C-Methyl-D-erythritol 4-phosphate. 2-C-Methyl-D-erythritol 4-phosphate + NADP+ <=> 1-Deoxy-D-xylulose 5-phosphate + NADPH + H+ (R05688, EC 1.1.1.267). Catalysed by 1-deoxy-D-xylulose-5-phosphate reductoisomerase: I653_08505.
Step 3: 2-C-Methyl-D-erythritol 4-phosphate <=> 4-(Cytidine 5'-diphospho)-2-C-methyl-D-erythritol. 2-C-Methyl-D-erythritol 4-phosphate + CTP <=> 4-(Cytidine 5'-diphospho)-2-C-methyl-D-erythritol + Diphosphate (R05633, EC 2.7.7.60). Catalysed by 2-C-methyl-D-erythritol 4-phosphate cytidylyltransferase: ispD (I653_00450).
Step 4: 4-(Cytidine 5'-diphospho)-2-C-methyl-D-erythritol <=> 2-Phospho-4-(cytidine 5'-diphospho)-2-C-methyl-D-erythritol. 4-(Cytidine 5'-diphospho)-2-C-methyl-D-erythritol + ATP <=> 2-Phospho-4-(cytidine 5'-diphospho)-2-C-methyl-D-erythritol + ADP (R05634, EC 2.7.1.148). Catalysed by 4-diphosphocytidyl-2-C-methyl-D-erythritol kinase: ipk (I653_00230).
Step 5: 2-Phospho-4-(cytidine 5'-diphospho)-2-C-methyl-D-erythritol <=> 2-C-Methyl-D-erythritol 2,4-cyclodiphosphate. 2-Phospho-4-(cytidine 5'-diphospho)-2-C-methyl-D-erythritol <=> 2-C-Methyl-D-erythritol 2,4-cyclodiphosphate + CMP (R05637, EC 4.6.1.12). Catalysed by 2-C-methyl-D-erythritol 2,4-cyclodiphosphate synthase: ispF (I653_00455).
Step 6: 2-C-Methyl-D-erythritol 2,4-cyclodiphosphate <=> 1-Hydroxy-2-methyl-2-butenyl 4-diphosphate. 2-C-Methyl-D-erythritol 2,4-cyclodiphosphate + 2 Reduced ferredoxin <=> 1-Hydroxy-2-methyl-2-butenyl 4-diphosphate + H2O + 2 Oxidized ferredoxin (R08689, EC 1.17.7.1). Catalysed by (E)-4-hydroxy-3-methylbut-2-enyl-diphosphate synthase: ispG (I653_12050). Alternatively: 1-Hydroxy-2-methyl-2-butenyl 4-diphosphate + H2O + Oxidized flavodoxin <=> 2-C-Methyl-D-erythritol 2,4-cyclodiphosphate + Reduced flavodoxin (R10859, EC 1.17.7.3). Catalysed by (E)-4-hydroxy-3-methylbut-2-enyl-diphosphate synthase: ispG.
Step 7: 1-Hydroxy-2-methyl-2-butenyl 4-diphosphate <=> Isopentenyl diphosphate. 1-Hydroxy-2-methyl-2-butenyl 4-diphosphate + 2 Reduced ferredoxin + 2 H+ <=> Isopentenyl diphosphate + 2 Oxidized ferredoxin + H2O (R05884, EC 1.17.7.4). Catalysed by 4-hydroxy-3-methylbut-2-en-1-yl diphosphate reductase: ispH (I653_12095).
Step 8: Isopentenyl diphosphate <=> Dimethylallyl diphosphate (R01123, EC 5.3.3.2). Catalysed by isopentenyl-diphosphate Delta-isomerase: I653_10930.

Reaction sequence 16:
Step 1: L-Glutamyl-tRNA(Glu) <=> (S)-4-Amino-5-oxopentanoate. L-Glutamyl-tRNA(Glu) + NADPH + H+ <=> (S)-4-Amino-5-oxopentanoate + tRNA(Glu) + NADP+ (R04109, EC 1.2.1.70). Catalysed by glutamyl-tRNA reductase: hemA (I653_13435).
Step 2: (S)-4-Amino-5-oxopentanoate <=> 5-Aminolevulinate. 5-Aminolevulinate <=> (S)-4-Amino-5-oxopentanoate (R02272, EC 5.4.3.8). Catalysed by glutamate-1-semialdehyde 2,1-aminomutase: I653_04365, I653_13410.
Step 3: 5-Aminolevulinate <=> Porphobilinogen. 2 5-Aminolevulinate <=> Porphobilinogen + 2 H2O (R00036, EC 4.2.1.24). Catalysed by porphobilinogen synthase: I653_13415.
Step 4: Porphobilinogen <=> Hydroxymethylbilane. 4 Porphobilinogen + H2O <=> Hydroxymethylbilane + 4 Ammonia (R00084, EC 2.5.1.61). Catalysed by hydroxymethylbilane synthase: hemC (I653_13425).
Step 5: Hydroxymethylbilane <=> Uroporphyrinogen III. Hydroxymethylbilane <=> Uroporphyrinogen III + H2O (R03165, EC 4.2.1.75). Catalysed by uroporphyrinogen-III synthase: hemD (I653_06240), I653_13420; uroporphyrinogen III methyltransferase / synthase: I653_01625.
Step 6: Uroporphyrinogen III <=> Coproporphyrinogen III. Uroporphyrinogen III <=> Coproporphyrinogen III + 4 CO2 (R03197, EC 4.1.1.37). Catalysed by uroporphyrinogen decarboxylase: hemE (I653_05105).
Step 7: Coproporphyrinogen III <=> Coproporphyrin III. Coproporphyrinogen III + 3 Oxygen <=> Coproporphyrin III + 3 Hydrogen peroxide (R04178, EC 1.3.3.15). Catalysed by protoporphyrinogen/coproporphyrinogen III oxidase: I653_05115.
Step 8: Coproporphyrin III <=> Fe-coproporphyrin III. Fe-coproporphyrin III + 2 H+ <=> Coproporphyrin III + Fe2+ (R11329, EC 4.99.1.9). Catalysed by protoporphyrin/coproporphyrin ferrochelatase: I653_05110.
Step 9: Fe-coproporphyrin III <=> Heme. Fe-coproporphyrin III + 2 Hydrogen peroxide <=> Heme + 2 CO2 + 4 H2O (R11522, EC 1.3.98.5). Catalysed by hydrogen peroxide-dependent heme synthase: I653_18480.

Reaction sequence 17:
Step 1: Sulfur-carrier protein <=> Adenylyl-[sulfur-carrier protein]. Sulfur-carrier protein + ATP <=> Adenylyl-[sulfur-carrier protein] + Diphosphate (R07459, EC 2.7.7.73). Catalysed by sulfur carrier protein ThiS adenylyltransferase: I653_05945.
Step 2: Adenylyl-[sulfur-carrier protein] <=> Thiocarboxy-[sulfur-carrier protein]. [Enzyme]-S-sulfanylcysteine + Adenylyl-[sulfur-carrier protein] + Reduced acceptor <=> AMP + Thiocarboxy-[sulfur-carrier protein] + [Enzyme]-cysteine + Acceptor (R07461, EC 2.8.1.4). Catalysed by tRNA uracil 4-sulfurtransferase: I653_14155.
Step 3: New starting compound: Glycine <=> Iminoglycine. Glycine + Oxygen <=> Iminoglycine + Hydrogen peroxide (R07463, EC 1.4.3.19). Catalysed by glycine oxidase: I653_05930.
Step 4: 1-Deoxy-D-xylulose 5-phosphate + Iminoglycine + Thiocarboxy-[sulfur-carrier protein] <=> 2-[(2R,5Z)-2-Carboxy-4-methylthiazol-5(2H)-ylidene]ethyl phosphate. 1-Deoxy-D-xylulose 5-phosphate + Iminoglycine + Thiocarboxy-[sulfur-carrier protein] <=> 2-[(2R,5Z)-2-Carboxy-4-methylthiazol-5(2H)-ylidene]ethyl phosphate + Sulfur-carrier protein + 2 H2O (R10247, EC 2.8.1.10). Catalysed by thiazole synthase: thiG (I653_05940).
Step 5: 2-[(2R,5Z)-2-Carboxy-4-methylthiazol-5(2H)-ylidene]ethyl phosphate <=> 2-(2-Carboxy-4-methylthiazol-5-yl)ethyl phosphate (R09977, EC 5.3.99.10). Catalysed by thiazole tautomerase (transcriptional regulator TenI): I653_05925.
Step 6: New starting compound: Aminoimidazole ribotide <=> 4-Amino-2-methyl-5-(phosphooxymethyl)pyrimidine. Aminoimidazole ribotide + S-Adenosyl-L-methionine <=> 4-Amino-2-methyl-5-(phosphooxymethyl)pyrimidine + 5'-Deoxyadenosine + L-Methionine + Formate + CO (R03472, EC 4.1.99.17). Catalysed by phosphomethylpyrimidine synthase: I653_04415.
Step 7: 4-Amino-2-methyl-5-(phosphooxymethyl)pyrimidine <=> 4-Amino-5-hydroxymethyl-2-methylpyrimidine diphosphate. ATP + 4-Amino-2-methyl-5-(phosphooxymethyl)pyrimidine <=> ADP + 4-Amino-5-hydroxymethyl-2-methylpyrimidine diphosphate (R04509, EC 2.7.4.7). Catalysed by hydroxymethylpyrimidine/phosphomethylpyrimidine kinase: I653_05950.
Step 8: 4-Amino-5-hydroxymethyl-2-methylpyrimidine diphosphate + 2-(2-Carboxy-4-methylthiazol-5-yl)ethyl phosphate <=> Thiamin monophosphate. 4-Amino-5-hydroxymethyl-2-methylpyrimidine diphosphate + 2-(2-Carboxy-4-methylthiazol-5-yl)ethyl phosphate <=> Thiamin monophosphate + Diphosphate + CO2 (R10712, EC 2.5.1.3). Catalysed by thiamine-phosphate pyrophosphorylase: thiE (I653_18785).
Step 9: Thiamin monophosphate <=> Thiamin diphosphate. ATP + Thiamin monophosphate <=> ADP + Thiamin diphosphate (R00617, EC 2.7.4.16). Catalysed by thiamine-monophosphate kinase: I653_02970.

Reaction sequence 18:
Step 1: ADP <=> dADP. dADP + Thioredoxin disulfide + H2O <=> Thioredoxin + ADP (R02017, EC 1.17.4.1). Catalysed by ribonucleoside-diphosphate reductase alpha chain: I653_08925; ribonucleoside-diphosphate reductase beta chain: nrdF (I653_08930).
Step 2: dADP <=> dATP. ATP + dADP <=> ADP + dATP (R01137, EC 2.7.4.6). Catalysed by nucleoside-diphosphate kinase: ndk (I653_10850).
Step 3: New starting compound: GDP <=> dGDP. dGDP + Thioredoxin disulfide + H2O <=> GDP + Thioredoxin (R02019, EC 1.17.4.1). Catalysed by ribonucleoside-diphosphate reductase alpha chain: I653_08925; ribonucleoside-diphosphate reductase beta chain: nrdF.
Step 4: dGDP <=> dGTP. ATP + dGDP <=> ADP + dGTP (R01857, EC 2.7.4.6). Catalysed by nucleoside-diphosphate kinase: ndk.
Step 5: New starting compound: CDP <=> dCDP. dCDP + Thioredoxin disulfide + H2O <=> Thioredoxin + CDP (R02024, EC 1.17.4.1). Catalysed by ribonucleoside-diphosphate reductase alpha chain: I653_08925; ribonucleoside-diphosphate reductase beta chain: nrdF.
Step 6: dCDP <=> dCTP. ATP + dCDP <=> ADP + dCTP (R02326, EC 2.7.4.6). Catalysed by nucleoside-diphosphate kinase: ndk.
Step 7: New starting compound: UDP <=> dUDP. dUDP + Thioredoxin disulfide + H2O <=> Thioredoxin + UDP (R02018, EC 1.17.4.1). Catalysed by ribonucleoside-diphosphate reductase alpha chain: I653_08925; ribonucleoside-diphosphate reductase beta chain: nrdF.
Step 8: dUDP <=> dUTP. ATP + dUDP <=> ADP + dUTP (R02331, EC 2.7.4.6). Catalysed by nucleoside-diphosphate kinase: ndk.

Reaction sequence 19:
Step 1: L-Glutamyl-tRNA(Glu) <=> (S)-4-Amino-5-oxopentanoate. Reaction R04109 (hemA), as in step 1 of reaction sequence 16.
Step 2: (S)-4-Amino-5-oxopentanoate <=> 5-Aminolevulinate. Reaction R02272 (I653_04365, I653_13410), as in step 2 of reaction sequence 16.
Step 3: 5-Aminolevulinate <=> Porphobilinogen. Reaction R00036 (I653_13415), as in step 3 of reaction sequence 16.
Step 4: Porphobilinogen <=> Hydroxymethylbilane. Reaction R00084 (hemC), as in step 4 of reaction sequence 16.
Step 5: Hydroxymethylbilane <=> Uroporphyrinogen III. Reaction R03165 (hemD, I653_13420, I653_01625), as in step 5 of reaction sequence 16.
Step 6: Uroporphyrinogen III <=> Precorrin 2. 2 S-Adenosyl-L-methionine + Uroporphyrinogen III <=> 2 S-Adenosyl-L-homocysteine + Precorrin 2 (R03194, EC 2.1.1.107). Catalysed by uroporphyrin-III C-methyltransferase: I653_08030; uroporphyrinogen III methyltransferase / synthase: I653_01625.
Step 7: Precorrin 2 <=> Sirohydrochlorin. Precorrin 2 + NAD+ <=> Sirohydrochlorin + NADH + H+ (R03947, EC 1.3.1.76). Catalysed by precorrin-2 dehydrogenase: I653_08040.
Step 8: Sirohydrochlorin <=> Siroheme. Siroheme + 2 H+ <=> Fe2+ + Sirohydrochlorin (R02864, EC 4.99.1.4). Catalysed by sirohydrochlorin ferrochelatase: I653_08035.

Reaction sequence 20:
Step 1: GTP <=> Formamidopyrimidine nucleoside triphosphate. Reaction R00428 (folE, I653_01655), as in step 1 of reaction sequence 2.
Step 2: Formamidopyrimidine nucleoside triphosphate <=> 2,5-Diaminopyrimidine nucleoside triphosphate. Reaction R05046 (folE, I653_01655), as in step 2 of reaction sequence 2.
Step 3: 2,5-Diaminopyrimidine nucleoside triphosphate <=> 2,5-Diamino-6-(5'-triphosphoryl-3',4'-trihydroxy-2'-oxopentyl)-amino-4-oxopyrimidine. Reaction R05048 (folE, I653_01655), as in step 3 of reaction sequence 2.
Step 4: 2,5-Diamino-6-(5'-triphosphoryl-3',4'-trihydroxy-2'-oxopentyl)-amino-4-oxopyrimidine <=> 7,8-Dihydroneopterin 3'-triphosphate. Reaction R04639 (folE, I653_01655), as in step 4 of reaction sequence 2.
Step 5: 7,8-Dihydroneopterin 3'-triphosphate <=> 6-Carboxy-5,6,7,8-tetrahydropterin. 7,8-Dihydroneopterin 3'-triphosphate + H2O <=> 6-Carboxy-5,6,7,8-tetrahydropterin + Acetaldehyde + Triphosphate (R09959, EC 4.1.2.50). Catalysed by 6-pyruvoyltetrahydropterin/6-carboxytetrahydropterin synthase: I653_07050.
Step 6: 6-Carboxy-5,6,7,8-tetrahydropterin <=> 7-Carboxy-7-carbaguanine. 6-Carboxy-5,6,7,8-tetrahydropterin <=> 7-Carboxy-7-carbaguanine + Ammonia (R10002, EC 4.3.99.3). Catalysed by 7-carboxy-7-deazaguanine synthase: I653_07055.
Step 7: 7-Carboxy-7-carbaguanine <=> 7-Cyano-7-carbaguanine. 2 ATP + Ammonia + 7-Carboxy-7-carbaguanine <=> 2 AMP + 2 Diphosphate + 7-Cyano-7-carbaguanine (R09978, EC 6.3.4.20). Catalysed by 7-cyano-7-deazaguanine synthase: I653_07045.
Step 8: 7-Cyano-7-carbaguanine <=> 7-Aminomethyl-7-carbaguanine. 7-Aminomethyl-7-carbaguanine + 2 NADP+ <=> 7-Cyano-7-carbaguanine + 2 NADPH + 2 H+ (R07605, EC 1.7.1.13). Catalysed by 7-cyano-7-deazaguanine reductase: I653_07060.

Reaction sequence 21:
Step 1: Phosphoenolpyruvate + D-Erythrose 4-phosphate <=> 2-Dehydro-3-deoxy-D-arabino-heptonate 7-phosphate. Phosphoenolpyruvate + D-Erythrose 4-phosphate + H2O <=> 2-Dehydro-3-deoxy-D-arabino-heptonate 7-phosphate + Orthophosphate (R01826, EC 2.5.1.54). Catalysed by 3-deoxy-7-phosphoheptulonate synthase / chorismate mutase: I653_14245.
Step 2: 2-Dehydro-3-deoxy-D-arabino-heptonate 7-phosphate <=> 3-Dehydroquinate. 2-Dehydro-3-deoxy-D-arabino-heptonate 7-phosphate <=> 3-Dehydroquinate + Orthophosphate (R03083, EC 4.2.3.4). Catalysed by 3-dehydroquinate synthase: aroB (I653_10830).
Step 3: 3-Dehydroquinate <=> 3-Dehydroshikimate. 3-Dehydroquinate <=> 3-Dehydroshikimate + H2O (R03084, EC 4.2.1.10). Catalysed by 3-dehydroquinate dehydratase I: aroD (I653_11035); 3-dehydroquinate dehydratase II: I653_11755.
Step 4: 3-Dehydroshikimate <=> Shikimate. Shikimate + NADP+ <=> 3-Dehydroshikimate + NADPH + H+ (R02413, EC 1.1.1.25). Catalysed by shikimate dehydrogenase: aroE (I653_12355).
Step 5: Shikimate <=> Shikimate 3-phosphate. ATP + Shikimate <=> ADP + Shikimate 3-phosphate (R02412, EC 2.7.1.71). Catalysed by shikimate kinase: aroK (I653_01560).
Step 6: Shikimate 3-phosphate <=> 5-O-(1-Carboxyvinyl)-3-phosphoshikimate. Phosphoenolpyruvate + Shikimate 3-phosphate <=> Orthophosphate + 5-O-(1-Carboxyvinyl)-3-phosphoshikimate (R03460, EC 2.5.1.19). Catalysed by 3-phosphoshikimate 1-carboxyvinyltransferase: I653_10780.
Step 7: 5-O-(1-Carboxyvinyl)-3-phosphoshikimate <=> Chorismate. 5-O-(1-Carboxyvinyl)-3-phosphoshikimate <=> Chorismate + Orthophosphate (R01714, EC 4.2.3.5). Catalysed by chorismate synthase: I653_10835.

Reaction sequence 22:
Step 1: D-Fructose 6-phosphate <=> D-Glucosamine 6-phosphate. L-Glutamine + D-Fructose 6-phosphate <=> L-Glutamate + D-Glucosamine 6-phosphate (R00768, EC 2.6.1.16). Catalysed by glutamine---fructose-6-phosphate transaminase (isomerizing): I653_00910.
Step 2: D-Glucosamine 6-phosphate <=> alpha-D-Glucosamine 1-phosphate. alpha-D-Glucosamine 1-phosphate <=> D-Glucosamine 6-phosphate (R02060, EC 5.4.2.10). Catalysed by phosphoglucosamine mutase: glmM (I653_00900).

Name of this pathway: Metabolic pathways - Bacillus subtilis subsp. subtilis BAB-1
KEGG pathway bsy01100
